Cardiolipin Biosynthesis CL(11:0/12:0/i-22:0/24:0) (SMP0224979, PW226673)

Organism: Homo sapiens
Category: Metabolite Pathway / Metabolic

Summary
Cardiolipin (CL) is an important component of the inner mitochondrial membrane where it constitutes about 20% of the total lipid composition. It is essential for the optimal function of numerous enzymes that are involved in mitochondrial energy metabolism (Wikipedia). Cardiolipin biosynthesis occurs mainly in the mitochondria, but there also exists an alternative synthesis route for CDP-diacylglycerol that takes place in the endoplasmic reticulum. This second route may supplement this pathway. All membrane-localized enzymes are coloured dark green in the image. First, dihydroxyacetone phosphate (or glycerone phosphate) from glycolysis is used by the cytosolic enzyme glycerol-3-phosphate dehydrogenase [NAD(+)] to synthesize sn-glycerol 3-phosphate. Second, the mitochondrial outer membrane enzyme glycerol-3-phosphate acyltransferase esterifies an acyl-group to the sn-1 position of sn-glycerol 3-phosphate to form 1-acyl-sn-glycerol 3-phosphate (lysophosphatidic acid or LPA). Third, the enzyme 1-acyl-sn-glycerol-3-phosphate acyltransferase converts LPA into phosphatidic acid (PA or 1,2-diacyl-sn-glycerol 3-phosphate) by esterifying an acyl-group to the sn-2 position of the glycerol backbone. PA is then transferred to the inner mitochondrial membrane to continue cardiolipin synthesis. Fourth, magnesium-dependent phosphatidate cytidylyltransferase catalyzes the conversion of PA into CDP-diacylglycerol. Fifth, CDP-diacylglycerol--glycerol-3-phosphate 3-phosphatidyltransferase synthesizes phosphatidylglycerophosphate (PGP). Sixth, phosphatidylglycerophosphatase and protein-tyrosine phosphatase dephosphorylates PGP to form phosphatidylglycerol (PG). Last, cardiolipin synthase catalyzes the synthesis of cardiolipin by transferring a phosphatidyl group from a second CDP-diacylglycerol to PG. It requires a divalent metal cation cofactor.

Reactions among these elements
1. Dihydroxyacetone phosphate + NADH => Glycerol 3-phosphate + NAD; catalysed by Glycerol-3-phosphate dehydrogenase [NAD(+)], cytoplasmic (GPD1)

Proteins
Glycerol-3-phosphate dehydrogenase [NAD(+)], cytoplasmic (GPD1, P21695); 1-Acyl-sn-glycerol-3-phosphate acyltransferase epsilon (AGPAT5, Q9NUQ2); Phosphatidate cytidylyltransferase 2 (CDS2, O95674); CDP-diacylglycerol--glycerol-3-phosphate 3-phosphatidyltransferase, mitochondrial (PGS1, Q32NB8); Phosphatidylglycerophosphatase and protein-tyrosine phosphatase 1 (PTPMT1, Q8WUK0); Glycerol-3-phosphate acyltransferase

Genes in the diagram
GPAM

Metabolites
Coenzyme A; Cytidine monophosphate; Cytidine triphosphate; Dihydroxyacetone phosphate; Glycerol 3-phosphate; Hydrogen Ion; Lauroyl-CoA; NAD; NADH; PG(16:0/16:0); Phosphate; Pyrophosphate; Undecanoyl-CoA; Water

References
PMID 16678169, PMID 21173190, PMID 22409430, PMID 18238778, PMID 16460752, PMID 24549054, PMID 7772607, PMID 14702039, PMID 17974005